One subsystem of AGORA2 Mycobacterium abscessus 3A 0119 R, a genome-scale metabolic model of Mycobacterium abscessus 3A 0119 R, version 2.01: 32 reactions and 25 genes.
Reactions are grouped by the subsystem they have in other AGORA2 strains.

1. Cobinamide adenyltransferase, EC 2.5.1.17
   ATP + Cobinamide + H+ ⇌ Adenosyl cobinamide + triphosphate(5-)  (cytoplasm)
   Genes: HJ97_RS09885

2. Adenosyl cobinamide kinase, EC 2.7.1.156
   Adenosyl cobinamide + ATP → Adenosyl cobinamide phosphate + ADP + H+  (cytoplasm)
   Genes: HJ97_RS16135

3. Adenosyl cobinamide phosphate guanyltransferase, EC 2.7.1.156
   Adenosyl cobinamide phosphate + GTP + H+ → Adenosine-GDP-cobinamide + Diphosphate  (cytoplasm)
   Genes: 1001721.3.1947_35.peg

4. Adenosylcobalamin 5-phosphate synthase, EC 3.1.3.73
   Adenosine-GDP-cobinamide + N1-(alpha-D-ribosyl)-5,6-dimethylbenzimidazole → Adenosylcobalamin + GMP + H+  (cytoplasm)
   Genes: 1001721.3.1945_37.peg

5. Adenosyl cobinamide kinase (GTP), EC 2.7.1.156
   Adenosyl cobinamide + GTP → Adenosyl cobinamide phosphate + GDP + H+  (cytoplasm)
   Genes: HJ97_RS16135

6. precorrin-3B C17-methyltransferase, EC 2.1.1.131
   S-Adenosyl-L-methionine + cobalt-precorrin 3 → S-Adenosyl-L-homocysteine + cobalt-precorrin 4  (cytoplasm)
   Genes: 1001721.3.2189_9.peg

7. S adenosyl L methionine precorrin 1 C methyltransferase
   S-Adenosyl-L-methionine + Precorrin 1 ⇌ S-Adenosyl-L-homocysteine + dihydrosirohydrochlorin  (cytoplasm)
   Genes: HJ97_RS05200 or HJ97_RS09945

8. S adenosyl L methionine uroporphyrinogen III C methyltransferase
   S-Adenosyl-L-methionine + Uroporphyrinogen III ⇌ S-Adenosyl-L-homocysteine + H+ + Precorrin 1  (cytoplasm)
   Genes: HJ97_RS05200 or HJ97_RS09945

9. precorrin-2 C20-methyltransferase, EC 2.1.1.130
   S-Adenosyl-L-methionine + dihydrosirohydrochlorin → S-Adenosyl-L-homocysteine + H+ + Precorrin 3 A  (cytoplasm)
   Genes: 1001721.3.2189_9.peg

10. Cobalamin biosynthesis protein CobG, EC 1.14.13.83
   H+ + 0.5 O2 + Precorrin 3 A → Precorrin 3B  (cytoplasm)
   Genes: 1001721.3.2191_40.peg

11. precorrin-3B C17-methyltransferase, EC 2.1.1.131
   S-Adenosyl-L-methionine + Precorrin 3B → S-Adenosyl-L-homocysteine + 3 H+ + Precorrin 4  (cytoplasm)
   Genes: 1001721.3.2189_9.peg

12. precorrin-4 C11-methyltransferase, EC 2.1.1.133
   S-Adenosyl-L-methionine + Precorrin 4 → S-Adenosyl-L-homocysteine + H+ + Precorrin 5  (cytoplasm)
   Genes: 1001721.3.2187.peg

13. Precorrin 5 <=> Precorrin 6X, EC 2.1.1.152
   S-Adenosyl-L-methionine + H2O + Precorrin 5 → Acetate + S-Adenosyl-L-homocysteine + H+ + Precorrin 6A  (cytoplasm)
   Genes: 1001721.3.995.peg

14. precorrin-6A reductase, EC 1.3.1.54
   H+ + NADPH + Precorrin 6A → NADP+ + Precorrin 6B  (cytoplasm)
   Genes: 1001721.3.2188_15.peg

15. precorrin-6Y C5,15-methyltransferase (decarboxylating), EC 2.1.1.132
   2 S-Adenosyl-L-methionine + Precorrin 6B → 2 S-Adenosyl-L-homocysteine + CO2 + 2 H+ + Precorrin 8  (cytoplasm)
   Genes: 1001721.3.2186_21_17.peg

16. precorrin-8X methylmutase, EC 5.4.1.2
   H+ + Precorrin 8 → Hydrogenobyrinate  (cytoplasm)
   Genes: 1001721.3.2190_25.peg

17. Hydrogenobyrinate  <=> Hydrogenobyrinate a,c diamide, EC 6.3.5.9, 6.3.5.11
   2 ATP + 2 L-glutamine + H2O + Hydrogenobyrinate → 2 ADP + 2 L-glutamate + H+ + Hydrogenobyrinate a,c diamide + Diphosphate  (cytoplasm)
   Genes: 1001721.3.3277_27.peg

18. cobaltochelatase, EC 6.6.1.2
   ATP + Co2+ + H2O + Hydrogenobyrinate a,c diamide → ADP + Cob(II)yrinate a,c diamide + 3 H+ + phosphate  (cytoplasm)
   Genes: 1001721.3.3279_48_47.peg or 1001721.3.3279_48_47.peg

19. cob(II)yrinic acid a,c-diamide reductase, EC 1.16.8.1
   2 Cob(II)yrinate a,c diamide + NADH → 2 Cob(I)yrinate a,c diamide + H+ + NAD+  (cytoplasm)
   Genes: HJ97_RS08930

20. cob(I)yrinic acid a,c-diamide adenosyltransferase, EC 2.5.1.17
   ATP + Cob(I)yrinate a,c diamide + H+ → Adenosyl cobyrinate diamide + triphosphate(5-)  (cytoplasm)
   Genes: 1001721.3.1413_31.peg or 1001721.3.3278_29.peg

21. adenosylcobyric acid synthase (glutamine-hydrolysing), EC 6.3.5.10
   Adenosyl cobyrinate diamide + 4 ATP + 4 L-glutamine + 4 H2O → adenosyl-cobyric acid + 4 ADP + 4 L-glutamate + 4 H+ + 4 phosphate  (cytoplasm)
   Genes: 1001721.3.3285.peg

22. adenosylcobinamide-phosphate synthase, EC 6.3.1.10
   adenosyl-cobyric acid + D-1-Aminopropan-2-ol O-phosphate + ATP → Adenosyl cobinamide phosphate + ADP + H+ + phosphate  (cytoplasm)
   Genes: 1001721.3.1891_33.peg

23. sirohydrochlorin dehydrogenase (NAD), EC 1.3.1.76, 2.1.1.107
   dihydrosirohydrochlorin + NAD+ → H+ + NADH + sirohydrochlorin  (cytoplasm)
   Genes: 1001721.3.3264_1_2.peg or 1001721.3.3264_1_2.peg or 1001721.3.4249_2.peg

24. sirohydrochlorin cobaltochelatase, irreversible, EC 4.99.1.3
   Co2+ + sirohydrochlorin → cobalt-precorrin 2 + H+  (cytoplasm)
   Genes: 1001721.3.1741_4.peg

25. sirohydrochlorin ferrochelatase, EC 2.1.1.107, 1.3.1.76, 4.99.1.4
   Fe2+ + sirohydrochlorin → 3 H+ + Siroheme  (cytoplasm)
   Genes: HJ97_RS17135

26. precorrin-6A reductase, EC 1.3.1.54
   cobalt-precorrin 6 + H+ + NADPH → cobalt-dihydro-precorrin 6 + NADP+  (cytoplasm)
   Genes: 1001721.3.2188_15.peg

27. precorrin-6Y C5,15-methyltransferase (decarboxylating), EC 2.1.1.132
   2 S-Adenosyl-L-methionine + cobalt-dihydro-precorrin 6 → 2 S-Adenosyl-L-homocysteine + CO2 + cobalt-precorrin 8 + H+  (cytoplasm)
   Genes: 1001721.3.2186_21_17.peg

28. precorrin-8X methylmutase, EC 5.4.1.2
   cobalt-precorrin 8 ⇌ Cobyrinate  (cytoplasm)
   Genes: 1001721.3.2190_25.peg

29. Cob(II)yrinate a,c-diamide synthase (glutamine-hydrolysing), EC 6.3.1.-
   2 ATP + Cobyrinate + 2 L-glutamine + H2O → 2 ADP + Cob(II)yrinate a,c diamide + 2 L-glutamate + H+ + Diphosphate  (cytoplasm)
   Genes: 1001721.3.3277_27.peg

30. Oxygen Independent coproporphyrinogen-III oxidase, EC 1.3.99.22
   2 S-Adenosyl-L-methionine + Coproporphyrinogen III → 2 CO2 + 2 5-Deoxyadenosine + 2 L-methionine + Protoporphyrinogen IX  (cytoplasm)

31. alpha-ribazole 5-phosphate phosphatase, EC 3.1.3.-
   N1-(5-Phospho-alpha-D-ribosyl)-5,6-dimethylbenzimidazole + H2O → phosphate + N1-(alpha-D-ribosyl)-5,6-dimethylbenzimidazole  (cytoplasm)

32. threonine-phosphate decarboxylase, EC 4.1.1.81
   H+ + L-Threonine O-3-phosphate → D-1-Aminopropan-2-ol O-phosphate + CO2  (cytoplasm)
   Genes: 1001721.3.1895.peg

Subsystem: Vitamin B12 metabolism